One subsystem of AGORA 1.03 Clostridium sporogenes ATCC 15579, a genome-scale metabolic model of Clostridium sporogenes ATCC 15579: 21 reactions and 10 genes.

1. alkaline phosphatase (Dihydroneopterin), EC 3.1.3.1
   7,8-dihydroneopterin 3-triphosphate(4-) + 3 H2O -> Dihydroneopterin + 2 H+ + 3 phosphate  (cytosol)

2. dihydroneopterin aldolase
   Dihydroneopterin -> 2-Amino-4-hydroxy-6-hydroxymethyl-7,8-dihydropteridine + glycolaldehyde  (cytosol)

3. dihydropteroate synthase
   2-Amino-4-hydroxy-6-hydroxymethyl-7,8-dihydropteridine + 4-Aminobenzoate -> Dihydropteroate + H2O  (cytosol)
   Genes: 6666666.58973.peg.1461

4. dihydrofolate synthase, EC 6.3.2.12, 6.3.2.17
   ATP + Dihydropteroate + L-glutamate(1-) -> ADP + 7,8-Dihydrofolate + H+ + phosphate  (cytosol)
   Genes: 6666666.58973.peg.413 and 6666666.58973.peg.413

5. dihydrofolate reductase
   7,8-Dihydrofolate + NADP+ <-> Folate + NADPH  (cytosol)
   Genes: 6666666.58973.peg.641 or 6666666.58973.peg.1461

6. Dihydrofolate Reductase, EC 1.5.1.3
   7,8-Dihydrofolate + H+ + NADPH <-> NADP+ + 5,6,7,8-Tetrahydrofolate  (cytosol)
   Genes: 6666666.58973.peg.641 or 6666666.58973.peg.1461

7. TetrahydrofolateL-glutamate gamma-ligase (ADP-forming), EC 6.3.2.17
   ATP + L-glutamate(1-) + 5,6,7,8-Tetrahydrofolate -> ADP + H+ + phosphate + Tetrahydrofolyl-[Glu](2)  (cytosol)
   Genes: 6666666.58973.peg.413 and 6666666.58973.peg.413

8. Formate-Tetrahydrofolate Ligase
   ATP + Formate + 5,6,7,8-Tetrahydrofolate -> 10-Formyltetrahydrofolate + ADP + phosphate  (cytosol)
   Genes: 6666666.58973.peg.1007

9. Folylpolyglutamate Synthetase (10Fthf)
   10-Formyltetrahydrofolate + ATP + 4 L-glutamate(1-) -> 10-formyltetrahydrofolate-[Glu](5) + ADP + 3 H2O + H+ + phosphate  (cytosol)
   Genes: 6666666.58973.peg.413 and 6666666.58973.peg.413

10. Methenyltetrahydrofolate Cyclohydrolase, EC 1.5.1.15, 3.5.4.9
   H2O + 5,10-Methenyltetrahydrofolate <-> 10-Formyltetrahydrofolate + H+  (cytosol)
   Genes: (6666666.58973.peg.3746 and 6666666.58973.peg.3746) or 6666666.58973.peg.1007

11. 2-amino-4-hydroxy-6-hydroxymethyldihydropteridine diphosphokinase
   2-Amino-4-hydroxy-6-hydroxymethyl-7,8-dihydropteridine + ATP -> 2-Amino-4-hydroxy-6-hydroxymethyl-7,8-dihydropteridine diphosphate + AMP + H+  (cytosol)
   Genes: 6666666.58973.peg.1463

12. dihydropteroate synthase, EC 2.5.1.15
   2-Amino-4-hydroxy-6-hydroxymethyl-7,8-dihydropteridine diphosphate + 4-Aminobenzoate -> Dihydropteroate + Diphosphate  (cytosol)
   Genes: 6666666.58973.peg.1461

13. Formiminotetrahydrofolate Cyclodeaminase (Ec 4.3.1.4)
   5-Formiminotetrahydrofolate + 2 H+ <-> 5,10-Methenyltetrahydrofolate + Ammonium  (cytosol)
   Genes: 6666666.58973.peg.3747

14. Methylenetetrahydrofolate Dehydrogenase (NADP), EC 1.5.1.5
   5,10-Methylenetetrahydrofolate + NADP+ <-> 5,10-Methenyltetrahydrofolate + NADPH  (cytosol)
   Genes: 6666666.58973.peg.3746 and 6666666.58973.peg.3746

15. 5-Formethyltetrahydrofolate Cyclo-Ligase, EC 6.3.3.2
   5-formyltetrahydrofolate(2-) + ATP -> ADP + 5,10-Methenyltetrahydrofolate + phosphate  (cytosol)
   Genes: 6666666.58973.peg.2323

16. methylenetetrahydrofolate reductase NADPH2
   5-Methyltetrahydrofolate + NADP+ <-> 2 H+ + 5,10-Methylenetetrahydrofolate + NADPH  (cytosol)
   Genes: 6666666.58973.peg.3235

17. 5-Methyltetrahydrofolate:NAD+ Oxidoreductase / Ec:1.5.1.20
   5-Methyltetrahydrofolate + NAD+ <-> 2 H+ + 5,10-Methylenetetrahydrofolate + NADH  (cytosol)
   Genes: 6666666.58973.peg.3235

18. GTP 7, 8-8, 9-Dihydrolase, EC 3.5.4.16
   GTP + H2O -> Formamidopyrimidine nucleoside triphosphate  (cytosol)
   Genes: 6666666.58973.peg.3298

19. Formamidopyrimidine Nucleoside Triphosphate 7, 8-8, 9-Dihydrolase, EC 3.5.4.16
   Formamidopyrimidine nucleoside triphosphate + H2O -> 2,5-Diaminopyrimidine nucleoside triphosphate + Formate + H+  (cytosol)
   Genes: 6666666.58973.peg.3298

20. GTP 7, 8-8, 9-Dihydrolase, EC 3.5.4.16
   2,5-Diaminopyrimidine nucleoside triphosphate -> 2,5-Diamino-6-(5-triphosphoryl-3,4-trihydroxy-2-oxopentyl)- amino-4-oxopyrimidine  (cytosol)
   Genes: 6666666.58973.peg.3298

21. 2-Amino-4-Hydroxy-6- (Erythro-1, 2, 3-Trihydroxypropyl) Dihydropteridine Triphosphate 7, 8-8, 9-Dihydrolase, EC 3.5.4.16
   7,8-dihydroneopterin 3-triphosphate(4-) + H2O -> 2,5-Diamino-6-(5-triphosphoryl-3,4-trihydroxy-2-oxopentyl)- amino-4-oxopyrimidine  (cytosol)
   Genes: 6666666.58973.peg.3298

Genes: 6666666.58973.peg.641, 6666666.58973.peg.1461, 6666666.58973.peg.413, 6666666.58973.peg.3747, 6666666.58973.peg.2323, 6666666.58973.peg.1007, 6666666.58973.peg.1463, 6666666.58973.peg.3235, 6666666.58973.peg.3746, 6666666.58973.peg.3298

Subsystem: Folate metabolism